S1SBMLmodel (Benjamin-Reyes-S/MitoCore-curation-workflow): Malate aspartate shuttle
Organism: Homo sapiens
5 reactions and 6 genes.

- NAD + (S)-Malate ⇌ H + NADH + Oxaloacetate in the cytosol. MDH (S)-Malate + NAD+ --> Oxaloacetate + NADH + H+ (EC 1.1.1.37), encoded by MDH1. KEGG R00342.
- 2-Oxoglutarate + L-Aspartate ⇌ L-Glutamate + Oxaloacetate in the cytosol. ASPTA L-Aspartate + 2-Oxoglutarate --> Oxaloacetate + L-Glutamate (EC 2.6.1.1), encoded by GOT1. KEGG R00355.
- H [cytosol] + Proton Motive Force [cytosol] + L-Glutamate [cytosol] + L-Aspartate [mitochondrion] → H [mitochondrion] + Proton Motive Force [mitochondrion] + L-Glutamate [mitochondrion] + L-Aspartate [cytosol]. ASPGLUmB MitoCore Glutamate/Aspartate Antiporter (AGC1) - glutamate (in) for aspartate (out), encoded by SLC25A12 or SLC25A13.
- 2-Oxoglutarate + L-Aspartate ⇌ L-Glutamate + Oxaloacetate in the mitochondrion. ASPTAm L-Aspartate + 2-Oxoglutarate --> Oxaloacetate + L-Glutamate (EC 2.6.1.1), encoded by GOT2. KEGG R00355.
- 2-Oxoglutarate [mitochondrion] + (S)-Malate [cytosol] ⇌ 2-Oxoglutarate [cytosol] + (S)-Malate [mitochondrion]. AKGMALtm Malate - Oxoglutarate (OGC) Antiporter, encoded by SLC25A11.